Arginine and proline metabolism in Saccharomyces cerevisiae S288C
Subsystem of The Consensus Genome-Scale Metabolic Model of Yeast (hongzhonglu/digital_cell_course), a genome-scale metabolic model of Saccharomyces cerevisiae S288C. It holds 23 reactions and 13 genes.

1. adenosylmethionine decarboxylase (r_0145), EC 4.1.1.50
   H+ + S-adenosyl-L-methionine -> CO2 + S-adenosylmethioninamine  (cytoplasm)
   Genes: SPE2 [YOL052C]
   Evidence: PMID 3087344

2. spermidine synthase (r_1001), EC 2.5.1.16
   putrescine + S-adenosylmethioninamine -> 5'-S-methyl-5'-thioadenosine + H+ + spermidine  (cytoplasm)
   Genes: SPE3 [YPR069C]

3. deoxyhypusine synthase, cytosolic/mitochondrial (r_0331), EC 2.5.1.46
   H2O [cytoplasm] + spermidine [cytoplasm] + ubiquinone-6 [mitochondrion] -> 4-aminobutanal [cytoplasm] + trimethylenediamine [cytoplasm] + ubiquinol-6 [mitochondrion]
   Genes: DYS1 [YHR068W]

4. 4-Aminobutyraldehyde:NAD+ oxidoreductase (r_4292), EC 1.2.1.3
   4-aminobutanal + H2O + NADP(+) <-> gamma-aminobutyrate + 2 H+ + NADPH  (cytoplasm)
   Genes: HFD1 [YMR110C]
   Note: added after new annotation (PR #142)

5. 4-aminobutanal:NAD+ 1-oxidoreductase; 4-aminobutyraldehyde:NAD+ oxidoreductase (r_4293), EC 1.2.1.3
   4-aminobutanal + H2O + NAD -> gamma-aminobutyrate + 2 H+ + NADH  (cytoplasm)
   Genes: HFD1 [YMR110C]
   Note: added after new annotation (PR #142)

6. spermine synthase (r_1002), EC 2.5.1.22
   S-adenosylmethioninamine + spermidine -> 5'-S-methyl-5'-thioadenosine + H+ + spermine  (cytoplasm)
   Genes: SPE4 [YLR146C]

7. poylamine oxidase (r_0937), EC 1.5.3.17
   H2O + oxygen + spermine -> 3-aminopropanal + hydrogen peroxide + spermidine  (cytoplasm)
   Genes: FMS1 [YMR020W]
   Evidence: PMID 12670477

8. spermidine acetyltransferase (r_2050)
   acetyl-CoA + spermidine -> CoA + H+ + N(1)-acetylspermidine  (cytoplasm)

9. diamine transaminase (r_1739)
   acetyl-CoA + spermine -> CoA + H+ + N(1)-acetylspermine  (cytoplasm)
   Genes: PAA1 [YDR071C]

10. L-erythro-4-hydroxyglutamate:2-oxoglutarate aminotransferase (r_0681), EC 2.6.1.1
   2-oxoglutarate + erythro-4-hydroxy-L-glutamic acid -> 4-hydroxy-2-oxoglutarate + L-glutamate  (cytoplasm)
   Genes: AAT2 [YLR027C]

11. glutamate 5-kinase (r_0468), EC 2.7.2.11
   ATP + L-glutamate -> ADP + L-gamma-glutamyl phosphate  (cytoplasm)
   Genes: PRO1 [YDR300C]

12. glutamate-5-semialdehyde dehydrogenase (r_0473), EC 1.2.1.41
   H+ + L-gamma-glutamyl phosphate + NADPH -> L-glutamic 5-semialdehyde + NADP(+) + phosphate  (cytoplasm)
   Genes: PRO2 [YOR323C]

13. L-glutamate 5-semialdehyde dehydratase (r_1887)
   L-glutamic 5-semialdehyde <-> 1-pyrroline-5-carboxylate + H+ + H2O  (cytoplasm)

14. pyrroline-5-carboxylate reductase (r_0957), EC 1.5.1.2
   1-pyrroline-5-carboxylate + 2 H+ + NADPH -> L-proline + NADP(+)  (cytoplasm)
   Genes: PRO3 [YER023W]

15. L-erythro-4-hydroxyglutamate:2-oxoglutarate aminotransferase (r_0682), EC 2.6.1.1
   2-oxoglutarate + erythro-4-hydroxy-L-glutamic acid -> 4-hydroxy-2-oxoglutarate + L-glutamate  (mitochondrion)
   Genes: AAT1 [YKL106W]

16. L-erythro-4-hydroxyglutamate:2-oxoglutarate aminotransferase (r_0683), EC 2.6.1.1
   2-oxoglutarate + erythro-4-hydroxy-L-glutamic acid -> 4-hydroxy-2-oxoglutarate + L-glutamate  (peroxisome)
   Genes: AAT2 [YLR027C]

17. ornithine transaminase (r_0819), EC 2.6.1.13
   2-oxoglutarate + ornithine -> L-glutamate + L-glutamic 5-semialdehyde  (cytoplasm)
   Genes: CAR2 [YLR438W]

18. L-1-pyrroline-3-hydroxy-5-carboxylate spontaneous conversion to L-4-hydroxyglutamate semialdehyde (r_1871)
   1-pyrroline-3-hydroxy-5-carboxylic acid + H+ + H2O -> L-4-hydroxyglutamic semialdehyde  (mitochondrion)

19. N4-Acetylaminobutanal:NAD+ oxidoreductase (r_4302), EC 1.2.1.3
   H2O + NAD + N4-Acetylaminobutanal <-> 2 H+ + NADH + 4-Acetamidobutanoate  (cytoplasm)
   Genes: HFD1 [YMR110C]
   Note: added after new annotation (PR #142)

20. R07420 (r_4363)
   N-phosphocreatine -> phosphate + creatinine  (cytoplasm)
   Note: added after the Biolog update (PR #149); seed:rxn05129;N-phosphocreatine_P Source

21. ATP:L-arginine Nomega-phosphotransferase (r_4366), EC 2.7.3.3
   ADP + H+ + N(omega)-phospho-L-arginine <-> ATP + L-arginine  (cytoplasm)
   Note: added after the Biolog update (PR #149); rhea:22940;N(omega)-phospho-L-arginine_P Source

22. L-hydroxyproline reductase (NADP) (r_0687), EC 1.5.1.2
   1-pyrroline-3-hydroxy-5-carboxylic acid + 2 H+ + NADPH -> NADP(+) + trans-4-hydroxy-L-proline  (cytoplasm)
   Genes: PRO3 [YER023W]

23. trans-4-hydroxy-L-proline dehydrogenase (r_4760), EC 1.5.1.2
   NAD + trans-4-hydroxy-L-proline <-> 1-pyrroline-3-hydroxy-5-carboxylic acid + 2 H+ + NADH  (cytoplasm)
   Genes: PRO3 [YER023W]
   Note: New rxns from databases curation (PR #304)